One subsystem of SRR9205560.asm1 (Gibbons-Lab/2021_microbiome_course_data), a genome-scale metabolic model of an organism or community that the file does not name: 6 reactions and 4 genes.
The model file names no subsystems; reactions are grouped by the subsystem or pathway that their identifiers have in BiGG, VMH, KEGG or MetaCyc, so a group may be only a fragment of its pathway.

1. DACL
   4-aminobenzoate-glutamate + H2O + H+ <-> 4-Aminobenzoate + D-Glutamate  (cytosol)

2. Dihydropteroate synthase
   2 Amino 4 hydroxy 6 hydroxymethyl 7 8 dihydropteridine + 4-Aminobenzoate -> Dihydropteroate + H2O  (cytosol)
   Genes: k141_125_294

3. Dihydrofolate:NAD+ oxidoreductase, EC 1.5.1.3
   Folate + H+ + NADH -> 7,8-Dihydrofolate + NAD+  (cytosol)
   Genes: k141_80_105

4. Dihydroneopterin aldolase
   Dihydroneopterin -> 2 Amino 4 hydroxy 6 hydroxymethyl 7 8 dihydropteridine + Glycolaldehyde  (cytosol)
   Genes: k141_106_99 or k141_156_227

5. 5,6,7,8-Tetrahydrofolate:NAD+ oxidoreductase, EC 1.5.1.3
   Folate + 2 H+ + 2 NADH -> 2 NAD+ + 5,6,7,8-Tetrahydrofolate  (cytosol)
   Genes: k141_80_105

6. 5,6,7,8-Tetrahydrofolate:NADP+ oxidoreductase, EC 1.5.1.3
   Folate + 2 H+ + 2 NADPH -> 2 NADP+ + 5,6,7,8-Tetrahydrofolate  (cytosol)
   Genes: k141_80_105

Subsystem: Folate biosynthesis